One subsystem of modelTryMod (ZenglerLab/Thauera), a genome-scale metabolic model of an organism or community that the file does not name: 302 reactions and 190 genes (part 2 of 2).

reaction | equation | compartment | EC | gene rule | PMID
D-glucose transport via ABC system (periplasm) | ATP [cytosol] + H2O [cytosol] + D-Glucose [periplasm] => H+ [cytosol] + ADP [cytosol] + Phosphate [cytosol] + D-Glucose [cytosol] | several | 3.6.3.17 | (TMZ1T_RS01930) or (TMZ1T_RS02905) or (TMZ1T_RS06660) or (TMZ1T_RS07480) or (TMZ1T_RS14025) or (TMZ1T_RS17470) | -
L-homoserineserine efflux via proton symport | H+ [periplasm] + L-Homoserine [cytosol] => H+ [cytosol] + L-Homoserine [periplasm] | several | - | TMZ1T_RS16930 | -
O-Acetyl-L-serine export via facilitated transport | O-Acetyl-L-serine [cytosol] => O-Acetyl-L-serine [periplasm] | several | - | (TMZ1T_RS06940) or (TMZ1T_RS07975) or (TMZ1T_RS12655) or (TMZ1T_RS16770) | -
2-Acyl-sn-glycero-3-phosphoethanolamine (n-C12:0) transporter via facilitated diffusion (periplasm) | 2-Acyl-sn-glycero-3-phosphoethanolamine (n-C12:0) [periplasm] => 2-Acyl-sn-glycero-3-phosphoethanolamine (n-C12:0) [cytosol] | several | - | TMZ1T_RS11150 | -
Sn-glycerol-3-phosphoglycerol transport via ABC system (periplasm) | ATP [cytosol] + H2O [cytosol] + Glycerophosphoglycerol [periplasm] => H+ [cytosol] + Glycerophosphoglycerol [cytosol] + ADP [cytosol] + Phosphate [cytosol] | several | - | (TMZ1T_RS00345) or (TMZ1T_RS00770) or (TMZ1T_RS01815) or (TMZ1T_RS02040) or (TMZ1T_RS02605) or (TMZ1T_RS02910) or (TMZ1T_RS03020) or (TMZ1T_RS04340) or (TMZ1T_RS04410) | -
Sn-glycerol-3-phosphoethanolamine transport via ABC system (periplasm) | ATP [cytosol] + H2O [cytosol] + Sn-Glycero-3-phospho-1-inositol [periplasm] => H+ [cytosol] + ADP [cytosol] + Phosphate [cytosol] + Sn-Glycero-3-phospho-1-inositol [cytosol] | several | - | (TMZ1T_RS00345) or (TMZ1T_RS00770) or (TMZ1T_RS01815) or (TMZ1T_RS02040) or (TMZ1T_RS02605) or (TMZ1T_RS02910) or (TMZ1T_RS03020) or (TMZ1T_RS04340) or (TMZ1T_RS04410) | -
Sn-glycerol-3-phosphoserine transport via ABC system (periplasm) | ATP [cytosol] + H2O [cytosol] + Glycerophosphoserine [periplasm] => H+ [cytosol] + Glycerophosphoserine [cytosol] + ADP [cytosol] + Phosphate [cytosol] | several | - | (TMZ1T_RS00345) or (TMZ1T_RS00770) or (TMZ1T_RS01815) or (TMZ1T_RS02040) or (TMZ1T_RS02605) or (TMZ1T_RS02910) or (TMZ1T_RS03020) or (TMZ1T_RS04340) or (TMZ1T_RS04410) | -
2-Acyl-sn-glycero-3-phosphatidate (n-C12:0) transporter via facilitated diffusion (periplasm) | 2-dodecanoyl-sn-glycerol 3-phosphate [periplasm] => 2-dodecanoyl-sn-glycerol 3-phosphate [cytosol] | several | - | TMZ1T_RS11150 | -
2-Acyl-sn-glycero-3-phosphoglycerol (n-C18:0) transporter via facilitated diffusion (periplasm) | 2-Acyl-sn-glycero-3-phosphoglycerol (n-C18:0) [periplasm] => 2-Acyl-sn-glycero-3-phosphoglycerol (n-C18:0) [cytosol] | several | - | TMZ1T_RS11150 | -
Hexanoate transport via proton symport, reversible (periplasm) | H+ [periplasm] + Hexanoate (n-C6:0) [periplasm] <=> H+ [cytosol] + Hexanoate (n-C6:0) [cytosol] | several | - | b2223 | -
Sn-glycerol-3-phosphoethanolamine transport via ABC system (periplasm) | Sn-Glycero-3-phosphoethanolamine [periplasm] + ATP [cytosol] + H2O [cytosol] => H+ [cytosol] + ADP [cytosol] + Phosphate [cytosol] + Sn-Glycero-3-phosphoethanolamine [cytosol] | several | - | (TMZ1T_RS00345) or (TMZ1T_RS00770) or (TMZ1T_RS01815) or (TMZ1T_RS02040) or (TMZ1T_RS02605) or (TMZ1T_RS02910) or (TMZ1T_RS03020) or (TMZ1T_RS04340) or (TMZ1T_RS04410) or (TMZ1T_RS04990) | -
Sn-glycerol-3-phosphocholine transport via ABC system (periplasm) | ATP [cytosol] + Sn-Glycero-3-phosphocholine [periplasm] + H2O [cytosol] => H+ [cytosol] + Sn-Glycero-3-phosphocholine [cytosol] + ADP [cytosol] + Phosphate [cytosol] | several | - | (TMZ1T_RS00345) or (TMZ1T_RS00770) or (TMZ1T_RS01815) or (TMZ1T_RS02040) or (TMZ1T_RS02605) or (TMZ1T_RS02910) or (TMZ1T_RS03020) or (TMZ1T_RS04340) or (TMZ1T_RS04410) or (TMZ1T_RS04990) | -
2-Acyl-sn-glycero-3-phosphoglycerol (n-C14:0) transporter via facilitated diffusion (periplasm) | 2-Acyl-sn-glycero-3-phosphoglycerol (n-C14:0) [periplasm] => 2-Acyl-sn-glycero-3-phosphoglycerol (n-C14:0) [cytosol] | several | - | TMZ1T_RS11150 | -
2-Acyl-sn-glycero-3-phosphoglycerol (n-C16:0) transporter via facilitated diffusion (periplasm) | 2-Acyl-sn-glycero-3-phosphoglycerol (n-C16:0) [periplasm] => 2-Acyl-sn-glycero-3-phosphoglycerol (n-C16:0) [cytosol] | several | - | TMZ1T_RS11150 | -
2-Acyl-sn-glycero-3-phosphoglycerol (n-C14:1) transporter via facilitated diffusion (periplasm) | 2-Acyl-sn-glycero-3-phosphoglycerol (n-C14:1) [periplasm] => 2-Acyl-sn-glycero-3-phosphoglycerol (n-C14:1) [cytosol] | several | - | TMZ1T_RS11150 | -
2-Acyl-sn-glycero-3-phosphoglycerol (n-C16:1) transporter via facilitated diffusion (periplasm) | 2-Acyl-sn-glycero-3-phosphoglycerol (n-C16:1) [periplasm] => 2-Acyl-sn-glycero-3-phosphoglycerol (n-C16:1) [cytosol] | several | - | TMZ1T_RS11150 | -
2-Acyl-sn-glycero-3-phosphoglycerol (n-C18:1) transporter via facilitated diffusion (periplasm) | 2-Acyl-sn-glycero-3-phosphoglycerol (n-C18:1) [periplasm] => 2-Acyl-sn-glycero-3-phosphoglycerol (n-C18:1) [cytosol] | several | - | TMZ1T_RS11150 | -
1,2 diacylglycerol transport via flipping (periplasm to cytoplasm, n-C14:1) | 1,2-Diacyl-sn-glycerol (ditetradec-7-enoyl, n-C14:1) [periplasm] => 1,2-Diacyl-sn-glycerol (ditetradec-7-enoyl, n-C14:1) [cytosol] | several | - | - | -
D-glucosamine transport via PEP:Pyr PTS (periplasm) | Phosphoenolpyruvate [cytosol] + D-Glucosamine [periplasm] => D-Glucosamine 6-phosphate [cytosol] + Pyruvate [cytosol] | several | - | (TMZ1T_RS02260) and (TMZ1T_RS02270) | -
D-lactate transport via proton symport (periplasm) | H+ [periplasm] + D-Lactate [periplasm] <=> H+ [cytosol] + D-Lactate [cytosol] | several | - | b3603 | -
(S)-Propane-1,2-diol facilitated transport (periplasm) | (S)-Propane-1,2-diol [periplasm] <=> (S)-Propane-1,2-diol [cytosol] | several | - | - | -
Hydrogen transport diffusion (periplasm) | Hydrogen [periplasm] <=> Hydrogen [cytosol] | several | - | - | -
(R)-Propane-1,2-diol facilitated transport (periplasm) | (R)-Propane-1,2-diol [periplasm] <=> (R)-Propane-1,2-diol [cytosol] | several | - | - | -
D-Glucosamine 6-phosphate transport via phosphate antiport (periplasm) | 2 Phosphate [cytosol] + D-Glucosamine 6-phosphate [periplasm] => D-Glucosamine 6-phosphate [cytosol] + 2 Phosphate [periplasm] | several | - | b3666 | -
Fructose-6-phosphate transport via phosphate antiport (periplasm) | 2 Phosphate [cytosol] + D-Fructose 6-phosphate [periplasm] => D-Fructose 6-phosphate [cytosol] + 2 Phosphate [periplasm] | several | - | b3666 | -
Propanal transport via channel (periplasm) | Propanal [cytosol] <=> Propanal [periplasm] | several | - | (TMZ1T_RS14410) or (TMZ1T_RS11270) or (TMZ1T_RS06330) | -
1,2 diacylglycerol transport via flipping (periplasm to cytoplasm, n-C14:0) | 1,2-Diacyl-sn-glycerol (ditetradecanoyl, n-C14:0) [periplasm] => 1,2-Diacyl-sn-glycerol (ditetradecanoyl, n-C14:0) [cytosol] | several | - | - | -
1,2 diacylglycerol transport via flipping (periplasm to cytoplasm, n-C16:0) | 1,2-Diacyl-sn-glycerol (dihexadecanoyl, n-C16:0) [periplasm] => 1,2-Diacyl-sn-glycerol (dihexadecanoyl, n-C16:0) [cytosol] | several | - | - | -
1,2 diacylglycerol transport via flipping (periplasm to cytoplasm, n-C18:0) | 1,2-Diacyl-sn-glycerol (dioctadecanoyl, n-C18:0) [periplasm] => 1,2-Diacyl-sn-glycerol (dioctadecanoyl, n-C18:0) [cytosol] | several | - | - | -
1,2 diacylglycerol transport via flipping (periplasm to cytoplasm, n-C12:0) | 1,2-Diacyl-sn-glycerol (didodecanoyl, n-C12:0) [periplasm] => 1,2-Diacyl-sn-glycerol (didodecanoyl, n-C12:0) [cytosol] | several | - | - | -
2-Acyl-sn-glycero-3-phosphoethanolamine (n-C18:1) transporter via facilitated diffusion (periplasm) | 2-Acyl-sn-glycero-3-phosphoethanolamine (n-C18:1) [periplasm] => 2-Acyl-sn-glycero-3-phosphoethanolamine (n-C18:1) [cytosol] | several | - | TMZ1T_RS11150 | -
2-Acyl-sn-glycero-3-phosphatidate (n-C14:0) transporter via facilitated diffusion (periplasm) | 2-tetradecanoyl-sn-glycerol 3-phosphate [periplasm] => 2-tetradecanoyl-sn-glycerol 3-phosphate [cytosol] | several | - | TMZ1T_RS11150 | -
2-Acyl-sn-glycero-3-phosphatidate (n-C16:0) transporter via facilitated diffusion (periplasm) | 2-hexadecanoyl-sn-glycerol 3-phosphate [periplasm] => 2-hexadecanoyl-sn-glycerol 3-phosphate [cytosol] | several | - | TMZ1T_RS11150 | -
2-Acyl-sn-glycero-3-phosphatidate (n-C18:0) transporter via facilitated diffusion (periplasm) | 2-octadecanoyl-sn-glycerol 3-phosphate [periplasm] => 2-octadecanoyl-sn-glycerol 3-phosphate [cytosol] | several | - | TMZ1T_RS11150 | -
2-Acyl-sn-glycero-3-phosphatidate (n-C14:1) transporter via facilitated diffusion (periplasm) | 2-tetradec-7-enoyl-sn-glycerol 3-phosphate [periplasm] => 2-tetradec-7-enoyl-sn-glycerol 3-phosphate [cytosol] | several | - | TMZ1T_RS11150 | -
2-Acyl-sn-glycero-3-phosphoethanolamine (n-C14:0) transporter via facilitated diffusion (periplasm) | 2-Acyl-sn-glycero-3-phosphoethanolamine (n-C14:0) [periplasm] => 2-Acyl-sn-glycero-3-phosphoethanolamine (n-C14:0) [cytosol] | several | - | TMZ1T_RS11150 | -
2-Acyl-sn-glycero-3-phosphoethanolamine (n-C16:0) transporter via facilitated diffusion (periplasm) | 2-Acyl-sn-glycero-3-phosphoethanolamine (n-C16:0) [periplasm] => 2-Acyl-sn-glycero-3-phosphoethanolamine (n-C16:0) [cytosol] | several | - | TMZ1T_RS11150 | -
2-Acyl-sn-glycero-3-phosphoethanolamine (n-C18:0) transporter via facilitated diffusion (periplasm) | 2-Acyl-sn-glycero-3-phosphoethanolamine (n-C18:0) [periplasm] => 2-Acyl-sn-glycero-3-phosphoethanolamine (n-C18:0) [cytosol] | several | - | TMZ1T_RS11150 | -
2-Acyl-sn-glycero-3-phosphoethanolamine (n-C14:1) transporter via facilitated diffusion (periplasm) | 2-Acyl-sn-glycero-3-phosphoethanolamine (n-C14:1) [periplasm] => 2-Acyl-sn-glycero-3-phosphoethanolamine (n-C14:1) [cytosol] | several | - | TMZ1T_RS11150 | -
2-Acyl-sn-glycero-3-phosphoethanolamine (n-C16:1) transporter via facilitated diffusion (periplasm) | 2-Acyl-sn-glycero-3-phosphoethanolamine (n-C16:1) [periplasm] => 2-Acyl-sn-glycero-3-phosphoethanolamine (n-C16:1) [cytosol] | several | - | TMZ1T_RS11150 | -
2-Acyl-sn-glycero-3-phosphatidate (n-C16:1) transporter via facilitated diffusion (periplasm) | 2-hexadec-9-enoyl-sn-glycerol 3-phosphate [periplasm] => 2-hexadec-9-enoyl-sn-glycerol 3-phosphate [cytosol] | several | - | TMZ1T_RS11150 | -
2-Acyl-sn-glycero-3-phosphatidate (n-C18:1) transporter via facilitated diffusion (periplasm) | 2-octadec-11-enoyl-sn-glycerol 3-phosphate [periplasm] => 2-octadec-11-enoyl-sn-glycerol 3-phosphate [cytosol] | several | - | TMZ1T_RS11150 | -
2-Acyl-sn-glycero-3-phosphoglycerol (n-C12:0) transporter via facilitated diffusion (periplasm) | 2-Acyl-sn-glycero-3-phosphoglycerol (n-C12:0) [periplasm] => 2-Acyl-sn-glycero-3-phosphoglycerol (n-C12:0) [cytosol] | several | - | TMZ1T_RS11150 | -
Thiol:disulfide reductase (DsbC) | Fused thiol:disulfide interchange protein (reduced) [cytosol] + Protein disulfide isomerase II (oxidized) [periplasm] => Fused thiol:disulfide interchange protein (oxidized) [cytosol] + Protein disulfide isomerase II (reduced) [periplasm] | several | - | (TMZ1T_RS17730) and (TMZ1T_RS18970) | -
1,2 diacylglycerol transport via flipping (periplasm to cytoplasm, n-C16:1) | 1,2-Diacyl-sn-glycerol (dihexadec-9-enoyl, n-C16:1) [periplasm] => 1,2-Diacyl-sn-glycerol (dihexadec-9-enoyl, n-C16:1) [cytosol] | several | - | - | -
1,2 diacylglycerol transport via flipping (periplasm to cytoplasm, n-C18:1) | 1,2-Diacyl-sn-glycerol (dioctadec-11-enoyl, n-C18:1) [periplasm] => 1,2-Diacyl-sn-glycerol (dioctadec-11-enoyl, n-C18:1) [cytosol] | several | - | - | -
Thiol:disulfide reductase (DsbG) | Fused thiol:disulfide interchange protein (reduced) [cytosol] + Periplasmic disulfide isomerase/thiol-disulphide oxidase (oxidized) [periplasm] => Fused thiol:disulfide interchange protein (oxidized) [cytosol] + Periplasmic disulfide isomerase/thiol-disulphide oxidase (reduced) [periplasm] | several | - | TMZ1T_RS18970 | -
Glutathione export via ABC system (cytoplasm to periplasm) | Reduced glutathione [cytosol] + ATP [cytosol] + H2O [cytosol] => H+ [cytosol] + ADP [cytosol] + Phosphate [cytosol] + Reduced glutathione [periplasm] | several | - | (TMZ1T_RS02040) or (TMZ1T_RS02735) or (TMZ1T_RS03020) or (TMZ1T_RS03310) or (TMZ1T_RS03915) or (TMZ1T_RS04340) or (TMZ1T_RS04370) or (TMZ1T_RS05620) or (TMZ1T_RS06660) | -
D-serine transport in via proton symport (periplasm) | H+ [periplasm] + D-Serine [periplasm] => H+ [cytosol] + D-Serine [cytosol] | several | - | b4208 | -
Fructoselysine transport via proton symport (periplasm) | H+ [periplasm] + Fructoselysine [periplasm] => H+ [cytosol] + Fructoselysine [cytosol] | several | - | b3370 | -
2,3-diaminopropionate transport in via proton symport | H+ [periplasm] + 2,3-diaminopropionate [periplasm] => H+ [cytosol] + 2,3-diaminopropionate [cytosol] | several | - | - | -
5-Dehydro-D-gluconate transport via proton symport, reversible (periplasm) | H+ [periplasm] + 5-Dehydro-D-gluconate [periplasm] <=> H+ [cytosol] + 5-Dehydro-D-gluconate [cytosol] | several | - | b4265 | -
D-galactonate transport via proton symport (periplasm) | H+ [periplasm] + D-Galactonate [periplasm] => H+ [cytosol] + D-Galactonate [cytosol] | several | - | b3691 | -
Orotate transport via proton symport (2 H) (periplasm) | 2 H+ [periplasm] + Orotate [periplasm] => 2 H+ [cytosol] + Orotate [cytosol] | several | - | b3528 | -
D-Malate transport via proton symport (2 H) (periplasm) | 2 H+ [periplasm] + D-Malate [periplasm] => 2 H+ [cytosol] + D-Malate [cytosol] | several | - | b3528 | -
Psicoselysine transport via proton symport (periplasm) | H+ [periplasm] + Psicoselysine [periplasm] => H+ [cytosol] + Psicoselysine [cytosol] | several | - | b3370 | -
L-lysine transport in via proton symport (periplasm) | H+ [periplasm] + L-Lysine [periplasm] => H+ [cytosol] + L-Lysine [cytosol] | several | - | b2156 | -
Beta-alanine transport in via proton symport (periplasm) | H+ [periplasm] + Beta-Alanine [periplasm] => H+ [cytosol] + Beta-Alanine [cytosol] | several | - | b4208 | -
D-alanine transport in via proton symport (periplasm) | H+ [periplasm] + D-Alanine [periplasm] => H+ [cytosol] + D-Alanine [cytosol] | several | - | b4208 | -
L-galactonate transport via proton symport (periplasm) | H+ [periplasm] + L-Galactonate [periplasm] => H+ [cytosol] + L-Galactonate [cytosol] | several | - | TMZ1T_RS09375 | -
Thymine transport out via proton antiport (periplasm) | H+ [periplasm] + Thymine [cytosol] => H+ [cytosol] + Thymine [periplasm] | several | - | - | -
Ethanolamine transport in via proton symport | H+ [periplasm] + Ethanolamine [periplasm] => H+ [cytosol] + Ethanolamine [cytosol] | several | - | - | -
Ethanol reversible transport via diffusion (periplasm) | Ethanol [periplasm] <=> Ethanol [cytosol] | several | - | - | -
L-alanyl-D-glutamate transport in via proton symport (periplasm) | H+ [periplasm] + L-alanine-D-glutamate [periplasm] => H+ [cytosol] + L-alanine-D-glutamate [cytosol] | several | - | b0709 | -
L-alanyl-L-glutamate transport in via proton symport (periplasm) | H+ [periplasm] + L-alanine-L-glutamate [periplasm] => H+ [cytosol] + L-alanine-L-glutamate [cytosol] | several | - | b1634 | -
Methanol reversible transport via diffusion (periplasm) | Methanol [periplasm] <=> Methanol [cytosol] | several | - | - | -
5-Methylthio-D-ribose transport via proton symport (periplasm) | H+ [cytosol] + 5-Methylthio-D-ribose [cytosol] => 5-Methylthio-D-ribose [periplasm] + H+ [periplasm] | several | - | - | -
3-hydroxypropionate transport via proton symport (periplasm) | H+ [cytosol] + 3-Hydroxypropanoate [cytosol] => H+ [periplasm] + 3-Hydroxypropanoate [periplasm] | several | - | - | -
Biotin transport via proton symport (periplasm) | H+ [periplasm] + Biotin [periplasm] => H+ [cytosol] + Biotin [cytosol] | several | - | - | -
Arbutin transport via PEP:Pyr PTS (periplasm) | Phosphoenolpyruvate [cytosol] + Arbutin [periplasm] => Arbutin 6-phosphate [cytosol] + Pyruvate [cytosol] | several | - | TMZ1T_RS02260 | -
Dimethyl sulfoxide transport via diffusion (periplasm) | Dimethyl sulfoxide [periplasm] <=> Dimethyl sulfoxide [cytosol] | several | - | - | -
Pyridoxal import | Pyridoxal [periplasm] => Pyridoxal [cytosol] | several | - | - | -
Pyridoxine import | Pyridoxine [periplasm] => Pyridoxine [cytosol] | several | - | - | -
Pyridoxamine import | Pyridoxamine [periplasm] => Pyridoxamine [cytosol] | several | - | - | -
D-tartrate transport via proton symport (3 H) (periplasm) | 3 H+ [periplasm] + D-tartrate [periplasm] => 3 H+ [cytosol] + D-tartrate [cytosol] | several | - | b4123 | -
Chitobiose transport via PEP:Pyr PTS (periplasm) | N,N'-diacetylchitobiose [periplasm] + Phosphoenolpyruvate [cytosol] => Diacetylchitobiose-6-phosphate [cytosol] + Pyruvate [cytosol] | several | - | TMZ1T_RS02260 | -
Spermidine transport out via proton antiport (periplasm) | H+ [periplasm] + Spermidine [cytosol] => H+ [cytosol] + Spermidine [periplasm] | several | - | (b1600) and (b1599) | -
Quinate transport (periplasm) | Quinate [periplasm] <=> Quinate [cytosol] | several | - | - | -
Sn-Glycerol 2-phosphate transport via ABC system (periplasm) | ATP [cytosol] + Glycerol 2-phosphate [periplasm] + H2O [cytosol] => H+ [cytosol] + ADP [cytosol] + Phosphate [cytosol] + Glycerol 2-phosphate [cytosol] | several | - | (TMZ1T_RS00345) or (TMZ1T_RS00770) or (TMZ1T_RS01815) or (TMZ1T_RS02040) or (TMZ1T_RS02605) or (TMZ1T_RS02910) or (TMZ1T_RS03020) or (TMZ1T_RS04340) or (TMZ1T_RS04410) or (TMZ1T_RS04990) | -
D-xylonate reversible tranposrt (periplasm) | D-Xylonate [periplasm] <=> D-Xylonate [cytosol] | several | - | - | -
2-Deoxy-D-glucose transport via PEP:Pyr PTS (periplasm) | Phosphoenolpyruvate [cytosol] + 2 Deoxy D glucose [periplasm] => 2 Deoxy D glucose 6 phosphate [cytosol] + Pyruvate [cytosol] | several | - | (TMZ1T_RS02270) and (TMZ1T_RS02260) | -
Na+/ 2,3-Dioxo-L-gulonate symport (periplasm) | Sodium [periplasm] + 2,3-Dioxo-L-gulonate [periplasm] => 2,3-Dioxo-L-gulonate [cytosol] + Sodium [cytosol] | several | - | ((TMZ1T_RS02635) and (TMZ1T_RS02640)) or ((TMZ1T_RS02405) and (TMZ1T_RS02415)) | -
F- efflux transport | Fluoride [cytosol] => Fluoride [periplasm] | several | - | TMZ1T_RS16800 | -
2,3-dihydroxypropane 1-sulfonate transporter | 2,3-Dihydroxypropane-1-sulfonate [cytosol] => 2,3-Dihydroxypropane-1-sulfonate [periplasm] | several | - | b3877 | -
Sulfoquinovose transporter | Sulphoquinovose [periplasm] => Sulphoquinovose [cytosol] | several | - | b3876 | -
Cholate transport via proton antiport | H+ [periplasm] + Cholate c [cytosol] => H+ [cytosol] + Cholate c [periplasm] | several | - | b4337 | -
P-aminobenzoyl glutamate:H+ symporter | H+ [periplasm] + 4-aminobenzoyl-glutamate [periplasm] <=> H+ [cytosol] + 4-aminobenzoyl-glutamate [cytosol] | several | - | b1336 | -
Cystine efflux transport | L Cystine [cytosol] => L Cystine [periplasm] | several | - | TMZ1T_RS06415 | -
Transport of poly-?-1,6-N-acetyl-D-glucosamine (poly-?-1,6-N-acetyl-D-glucosamine synthase) | Poly-?-1,6-N-acetyl-D-glucosamine [cytosol] => Poly-?-1,6-N-acetyl-D-glucosamine [periplasm] | several | - | TMZ1T_RS20695 | -
Indole transport via proton symport, reversible (periplasm) | H+ [periplasm] + Indole [periplasm] => H+ [cytosol] + Indole [cytosol] | several | - | b3161 | -
FAD transporter, periplasm | FAD [cytosol] => FAD [periplasm] | several | - | b1985 | -
4-hydroxybenzoate transport out via antiporter | H+ [periplasm] + 4-Hydroxybenzoate [cytosol] => H+ [cytosol] + 4-Hydroxybenzoate [periplasm] | several | - | (b3240) and (b3241) | -
Methane Transport(periplasm) | Methane [cytosol] => Methane [periplasm] | several | - | - | -
Uric acid transporter | H+ [periplasm] + Urate [periplasm] => H+ [cytosol] + Urate [cytosol] | several | - | (TMZ1T_RS06405) or (TMZ1T_RS06575) | -
Methylpshophonic acid abc transporter | Methylphosphonic acid [periplasm] + ATP [cytosol] + H2O [cytosol] => H+ [cytosol] + Methylphosphonic acid [cytosol] + ADP [cytosol] + Phosphate [cytosol] | several | - | (TMZ1T_RS02040) or (TMZ1T_RS03020) or (TMZ1T_RS03310) or (TMZ1T_RS04340) or (TMZ1T_RS04370) or (TMZ1T_RS04410) or (TMZ1T_RS04965) or (TMZ1T_RS04990) or (TMZ1T_RS06525) | -
Pseudouridine transport via permease | Pseudouridine [periplasm] => Pseudouridine [cytosol] | several | - | b2164 | -
1-O-methyl-Beta-D-glucuronate transport via proton symport (periplasm) | H+ [periplasm] + 1-O-methyl-Beta-D-glucuronate [periplasm] => 1-O-methyl-Beta-D-glucuronate [cytosol] + H+ [cytosol] | several | - | b1616 | -
FMN transporter, periplasm | FMN [cytosol] => FMN [periplasm] | several | - | b1985 | -
Copper transport out via permease (no H+) | Cu+ [cytosol] => Cu+ [periplasm] | several | - | (TMZ1T_RS00780) or (TMZ1T_RS15095) | -
L-tryptophan reversible transport via proton symport (periplasm) | H+ [periplasm] + L-Tryptophan [periplasm] <=> H+ [cytosol] + L-Tryptophan [cytosol] | several | - | b3161 | -
L-tryptophan transport out (periplasm) | L-Tryptophan [cytosol] => L-Tryptophan [periplasm] | several | - | b1473 | -
L-tyrosine reversible transport via proton symport (periplasm) | L-Tyrosine [periplasm] + H+ [periplasm] <=> H+ [cytosol] + L-Tyrosine [cytosol] | several | - | b1907 | -
L-tyrosine transport out (periplasm) | L-Tyrosine [cytosol] => L-Tyrosine [periplasm] | several | - | b1473 | -
L-threonine  via sodium symport (periplasm) | Sodium [periplasm] + L-Threonine [periplasm] => L-Threonine [cytosol] + Sodium [cytosol] | several | - | TMZ1T_RS02555 | -
L-threonine efflux transport via proton antiport (periplasm) | L-Threonine [cytosol] + H+ [periplasm] => H+ [cytosol] + L-Threonine [periplasm] | several | - | TMZ1T_RS17325 | -
L-threonine reversible transport via proton symport (periplasm) | H+ [periplasm] + L-Threonine [periplasm] => H+ [cytosol] + L-Threonine [cytosol] | several | - | b3116 | -
L-arabinose transport via proton symport (periplasm) | H+ [periplasm] + L-Arabinose [periplasm] <=> H+ [cytosol] + L-Arabinose [cytosol] | several | - | b2841 | -
L-arabinose transport via proton antiport (periplasm) | H+ [periplasm] + L-Arabinose [cytosol] => H+ [cytosol] + L-Arabinose [periplasm] | several | - | b1528 | -
L-arabinose transport via ABC system (periplasm) | ATP [cytosol] + H2O [cytosol] + L-Arabinose [periplasm] => H+ [cytosol] + ADP [cytosol] + Phosphate [cytosol] + L-Arabinose [cytosol] | several | 3.6.3.17 | (TMZ1T_RS03205) or (TMZ1T_RS04990) or (TMZ1T_RS06660) or (TMZ1T_RS06755) or (TMZ1T_RS07120) or (TMZ1T_RS07480) or (TMZ1T_RS09505) or (TMZ1T_RS09855) | -
Choline transport via ABC system (periplasm) | ATP [cytosol] + Choline [periplasm] + H2O [cytosol] => H+ [cytosol] + Choline [cytosol] + ADP [cytosol] + Phosphate [cytosol] | several | - | (TMZ1T_RS00345) or (TMZ1T_RS01815) or (TMZ1T_RS02040) or (TMZ1T_RS02605) or (TMZ1T_RS03020) or (TMZ1T_RS03310) or (TMZ1T_RS03450) or (TMZ1T_RS03685) or (TMZ1T_RS04340) | -
Choline transport via proton antiport (periplasm) | H+ [periplasm] + Choline [cytosol] => H+ [cytosol] + Choline [periplasm] | several | - | b0543 | -
Choline transport via proton symport (periplasm) | H+ [periplasm] + Choline [periplasm] => H+ [cytosol] + Choline [cytosol] | several | - | (b0314) or (b1801) | -
Formate transport via diffusion (cytoplasm to periplasm) | Formate [cytosol] => Formate [periplasm] | several | - | b0904 | -
Formate transport via proton symport (uptake only, periplasm) | H+ [periplasm] + Formate [periplasm] => H+ [cytosol] + Formate [cytosol] | several | - | b0904 | -
L-carnitine/D-carnitine antiporter (periplasm) | L-Carnitine [periplasm] + D-Carnitine [cytosol] => D-Carnitine [periplasm] + L-Carnitine [cytosol] | several | - | b0040 | -
D-carnitine outward transport (H+ antiport) | H+ [periplasm] + D-Carnitine [periplasm] <=> H+ [cytosol] + D-Carnitine [cytosol] | several | - | b4111 | -
D-carnitine transport via ABC system (periplasm) | D-Carnitine [periplasm] + ATP [cytosol] + H2O [cytosol] => H+ [cytosol] + ADP [cytosol] + Phosphate [cytosol] + D-Carnitine [cytosol] | several | - | (TMZ1T_RS00345) or (TMZ1T_RS01815) or (TMZ1T_RS02040) or (TMZ1T_RS02605) or (TMZ1T_RS03020) or (TMZ1T_RS03205) or (TMZ1T_RS03685) or (TMZ1T_RS03915) or (TMZ1T_RS04340) | -
Inosine transport in via proton symport (periplasm) | H+ [periplasm] + Inosine [periplasm] => H+ [cytosol] + Inosine [cytosol] | several | - | b2964 | -
Inosine transport out via proton antiport (perisplasm) | H+ [periplasm] + Inosine [cytosol] => H+ [cytosol] + Inosine [periplasm] | several | - | b3662 | -
Melibiose transport in via symport (periplasm) | H+ [periplasm] + Melibiose [periplasm] => H+ [cytosol] + Melibiose [cytosol] | several | - | b4120 | -
Melibiose transport in via antiport (periplasm) | H+ [periplasm] + Melibiose [cytosol] => H+ [cytosol] + Melibiose [periplasm] | several | - | b1528 | -
L-methionine transport via ABC system (periplasm) | ATP [cytosol] + L-Methionine [periplasm] + H2O [cytosol] => H+ [cytosol] + ADP [cytosol] + L-Methionine [cytosol] + Phosphate [cytosol] | several | - | (TMZ1T_RS02040) or (TMZ1T_RS02605) or (TMZ1T_RS02735) or (TMZ1T_RS02910) or (TMZ1T_RS03020) or (TMZ1T_RS03310) | -
L-methionine tranport out via proton antiport (periplasm) | H+ [periplasm] + L-Methionine [cytosol] => H+ [cytosol] + L-Methionine [periplasm] | several | - | TMZ1T_RS06490 | -
L-serine via sodium symport (periplasm) | Sodium [periplasm] + L-Serine [periplasm] => L-Serine [cytosol] + Sodium [cytosol] | several | - | TMZ1T_RS02555 | -
L-serine export via facilitated transport | L-Serine [cytosol] => L-Serine [periplasm] | several | - | b1533 | -
L-serine reversible transport via proton symport (periplasm) | H+ [periplasm] + L-Serine [periplasm] => H+ [cytosol] + L-Serine [cytosol] | several | - | b3116 | -
Lactose transport via proton aniport (periplasm) | Lactose [cytosol] + H+ [periplasm] => H+ [cytosol] + Lactose [periplasm] | several | - | b1528 | -
Lactose transport via proton symport (periplasm) | H+ [periplasm] + Lactose [periplasm] => H+ [cytosol] + Lactose [cytosol] | several | - | b0343 | -
Glycine betaine transport via ABC system (periplasm) | ATP [cytosol] + H2O [cytosol] + Glycine betaine [periplasm] => H+ [cytosol] + Glycine betaine [cytosol] + ADP [cytosol] + Phosphate [cytosol] | several | - | (TMZ1T_RS00345) or (TMZ1T_RS01815) or (TMZ1T_RS02040) or (TMZ1T_RS02605) or (TMZ1T_RS03020) or (TMZ1T_RS03310) or (TMZ1T_RS03450) or (TMZ1T_RS03685) | -
Glycine betaine transport via proton antiport (periplasm) | Glycine betaine [cytosol] + H+ [periplasm] => H+ [cytosol] + Glycine betaine [periplasm] | several | - | b0543 | -
Glycine betaine transport via proton symport (periplasm) | H+ [periplasm] + Glycine betaine [periplasm] => H+ [cytosol] + Glycine betaine [cytosol] | several | - | b1801 | -
Manganese (Mn+2) transport in via proton symport (periplasm) | H+ [periplasm] + Manganese [periplasm] => H+ [cytosol] + Manganese [cytosol] | several | - | b2392 | -
Manganese transport in via permease (no H+) | Manganese [cytosol] => Manganese [periplasm] | several | - | b1821 | -
Uracil transport in via proton symport (periplasm) | H+ [periplasm] + Uracil [periplasm] => H+ [cytosol] + Uracil [cytosol] | several | - | TMZ1T_RS03265 | -
Uracil export via facillitated diffusion (periplasm) | Uracil [cytosol] => Uracil [periplasm] | several | - | - | -
Uracil transport in via proton symport (periplasm) | H+ [periplasm] + Uracil [periplasm] => H+ [cytosol] + Uracil [cytosol] | several | - | TMZ1T_RS03265 | -
Uracil transport in via proton symport (periplasm) | H+ [periplasm] + Uracil [periplasm] <=> H+ [cytosol] + Uracil [cytosol] | several | - | TMZ1T_RS03265 | -
Guanosine transport in via proton symport (periplasm) | H+ [periplasm] + Guanosine [periplasm] => H+ [cytosol] + Guanosine [cytosol] | several | - | b2964 | -
Guanosine transport out via proton antiport (periplasm) | H+ [periplasm] + Guanosine [cytosol] => H+ [cytosol] + Guanosine [periplasm] | several | - | b3662 | -
L-phenylalanine reversible transport via proton symport (periplasm) | H+ [periplasm] + L-Phenylalanine [periplasm] <=> H+ [cytosol] + L-Phenylalanine [cytosol] | several | - | b0576 | -
L-phenylalanine transport out (periplasm) | L-Phenylalanine [cytosol] => L-Phenylalanine [periplasm] | several | - | b1473 | -
Glycine transport in via proton symport (periplasm) | H+ [periplasm] + Glycine [periplasm] => H+ [cytosol] + Glycine [cytosol] | several | - | b4208 | -
Glycine transport via facillitated diffusion | Glycine [cytosol] <=> Glycine [periplasm] | several | - | b3927 | -
L-alanine transport in via proton symport (periplasm) | H+ [periplasm] + L-Alanine [periplasm] => H+ [cytosol] + L-Alanine [cytosol] | several | - | b4208 | -
L-alanine export via facilited diffusion | L-Alanine [cytosol] => L-Alanine [periplasm] | several | - | b2670 | -
Quorum signal AI-2 exporter | (2R,4S)-2-methyl-2,3,3,4-tetrahydroxytetrahydrofuran [cytosol] => (2R,4S)-2-methyl-2,3,3,4-tetrahydroxytetrahydrofuran [periplasm] | several | - | b1601 | -
Autoinducer-2 ABC transporter | (2R,4S)-2-methyl-2,3,3,4-tetrahydroxytetrahydrofuran [periplasm] + ATP [cytosol] + H2O [cytosol] => H+ [cytosol] + (2R,4S)-2-methyl-2,3,3,4-tetrahydroxytetrahydrofuran [cytosol] + ADP [cytosol] + Phosphate [cytosol] | several | - | (TMZ1T_RS01815) or (TMZ1T_RS02735) or (TMZ1T_RS03450) or (TMZ1T_RS04990) or (TMZ1T_RS06525) or (TMZ1T_RS06660) or (TMZ1T_RS11345) or (TMZ1T_RS11770) or (TMZ1T_RS11775) | -
L-leucine reversible transport via proton symport (periplasm) | H+ [periplasm] + L-Leucine [periplasm] => H+ [cytosol] + L-Leucine [cytosol] | several | - | b0401 | -
L-leucine transport out via proton antiport (periplasm) | H+ [periplasm] + L-Leucine [cytosol] => H+ [cytosol] + L-Leucine [periplasm] | several | - | TMZ1T_RS06490 | -
L-isoleucine transport out via proton antiport (periplasm) | H+ [periplasm] + L-Isoleucine [cytosol] => H+ [cytosol] + L-Isoleucine [periplasm] | several | - | b4141 | -
L-isoleucine reversible transport via proton symport (periplasm) | H+ [periplasm] + L-Isoleucine [periplasm] => H+ [cytosol] + L-Isoleucine [cytosol] | several | - | b0401 | -
L-valine reversible transport via proton symport (periplasm) | L-Valine [periplasm] + H+ [periplasm] => H+ [cytosol] + L-Valine [cytosol] | several | - | b0401 | -
L-valine transport out via proton antiport (periplasm) | H+ [periplasm] + L-Valine [cytosol] => H+ [cytosol] + L-Valine [periplasm] | several | - | b4141 | -

Subsystem: Transport, Inner Membrane